Pathway: Cysteine and methionine metabolism - Clostridium beijerinckii NCIMB 14988
KEGG pathway cbei00270
Organism: Clostridium beijerinckii NCIMB 14988 (Prokaryotes > Bacteria > Clostridia > Clostridium)
Projected from a reference pathway through KEGG orthologs, so not all of it need apply to this organism.
Class: Metabolism > Amino acid metabolism

## Methionine biosynthesis, aspartate => homoserine => methionine (module M00017, complete in this genome)
(1) L-Aspartate => 4-Phospho-L-aspartate. ATP + L-Aspartate <=> ADP + 4-Phospho-L-aspartate (R00480, EC 2.7.2.4). Catalysed by aspartate kinase: LF65_01337, LF65_04716.
(2) 4-Phospho-L-aspartate => L-Aspartate 4-semialdehyde. L-Aspartate 4-semialdehyde + Orthophosphate + NADP+ <=> 4-Phospho-L-aspartate + NADPH + H+ (R02291, EC 1.2.1.11). Catalysed by aspartate-semialdehyde dehydrogenase: LF65_00589, LF65_01940.
(3) L-Aspartate 4-semialdehyde <=> L-Homoserine. L-Homoserine + NAD+ <=> L-Aspartate 4-semialdehyde + NADH + H+ (R01773, EC 1.1.1.3). Catalysed by homoserine dehydrogenase: LF65_01765. Alternatively: L-Homoserine + NADP+ <=> L-Aspartate 4-semialdehyde + NADPH + H+ (R01775, EC 1.1.1.3). Catalysed by homoserine dehydrogenase: LF65_01765.
(4) L-Homoserine <=> O-Succinyl-L-homoserine. Succinyl-CoA + L-Homoserine <=> CoA + O-Succinyl-L-homoserine (R01777, EC 2.3.1.46). Catalysed by homoserine O-succinyltransferase/O-acetyltransferase: LF65_01411.
(5) O-Succinyl-L-homoserine => L-Cystathionine. O-Succinyl-L-homoserine + L-Cysteine <=> L-Cystathionine + Succinate (R03260, EC 2.5.1.48). Catalysed by cystathionine gamma-synthase: LF65_00279.
(6) From the product of step 3: L-Homoserine => O-Phospho-L-homoserine. ATP + L-Homoserine <=> ADP + O-Phospho-L-homoserine (R01771, EC 2.7.1.39). Catalysed by homoserine kinase: LF65_01426.
(7) O-Phospho-L-homoserine => L-Cystathionine. Reaction R13363. No gene is listed for this step.
(8) L-Cystathionine => L-Homocysteine. L-Cystathionine + H2O <=> L-Homocysteine + Ammonia + Pyruvate (R01286, EC 4.4.1.13). Catalysed by cysteine-S-conjugate beta-lyase: LF65_00280, LF65_00700; cysteine-S-conjugate beta-lyase: LF65_01923, LF65_03310, LF65_03982.
(9) L-Homocysteine => L-Methionine. 5-Methyltetrahydrofolate + L-Homocysteine <=> Tetrahydrofolate + L-Methionine (R00946, EC 2.1.1.13). Catalysed by 5-methyltetrahydrofolate--homocysteine methyltransferase: LF65_01495, metH (LF65_06390); methionine synthase / methylenetetrahydrofolate reductase (NADH): LF65_01988.

## Cysteine biosynthesis, serine => cysteine (module M00021, complete in this genome)
(1) L-Serine <=> O-Acetyl-L-serine. L-Serine + Acetyl-CoA <=> O-Acetyl-L-serine + CoA (R00586, EC 2.3.1.30). Catalysed by serine O-acetyltransferase: LF65_00649, LF65_01155.
(2) O-Acetyl-L-serine + Hydrogen sulfide => L-Cysteine. O-Acetyl-L-serine + Hydrogen sulfide <=> L-Cysteine + Acetate (R00897, EC 2.5.1.47). Catalysed by cysteine synthase: LF65_00648, LF65_00701, LF65_04880.

## Cysteine biosynthesis, methionine => cysteine (module M00609, partly present)
(1) L-Methionine => S-Adenosyl-L-methionine. Orthophosphate + Diphosphate + S-Adenosyl-L-methionine <=> ATP + L-Methionine + H2O (R00177, EC 2.5.1.6). Catalysed by S-adenosylmethionine synthetase: LF65_00492, LF65_03287, LF65_04559.
(2) S-Adenosyl-L-methionine => S-Adenosyl-L-homocysteine. Reaction R10404. No gene is listed for this step.
(3) S-Adenosyl-L-homocysteine => S-Ribosyl-L-homocysteine. S-Adenosyl-L-homocysteine + H2O <=> S-Ribosyl-L-homocysteine + Adenine (R00194, EC 3.2.2.9). Catalysed by adenosylhomocysteine nucleosidase: LF65_05542.
(4) S-Ribosyl-L-homocysteine => L-Homocysteine. S-Ribosyl-L-homocysteine <=> (S)-4,5-Dihydroxypentane-2,3-dione + L-Homocysteine (R01291, EC 4.4.1.21). Catalysed by S-ribosylhomocysteine lyase: LF65_01366.
(5) L-Homocysteine => L-Cystathionine. Reaction R10305. No gene is listed for this step.
(6) L-Cystathionine <=> L-Cysteine. Reaction R01001. No gene is listed for this step.

## Further reactions
* S-Adenosyl-L-methionine => S-Adenosylmethioninamine. S-Adenosyl-L-methionine + H+ <=> S-Adenosylmethioninamine + CO2 (R00178, EC 4.1.1.50). Catalysed by S-adenosylmethionine decarboxylase: LF65_04947.
* S-Adenosylmethioninamine => 5'-Methylthioadenosine. S-Adenosylmethioninamine + Putrescine <=> 5'-Methylthioadenosine + Spermidine (R01920, EC 2.5.1.16). Catalysed by spermidine synthase: LF65_04945.
* 5'-Methylthioadenosine => 5-Methylthio-D-ribose. 5'-Methylthioadenosine + H2O <=> Adenine + 5-Methylthio-D-ribose (R01401, EC 3.2.2.9). Catalysed by adenosylhomocysteine nucleosidase: LF65_05542.
* 5'-Methylthioadenosine => S-Methyl-5-thio-D-ribose 1-phosphate. 5'-Methylthioadenosine + Orthophosphate <=> Adenine + S-Methyl-5-thio-D-ribose 1-phosphate (R01402, EC 2.4.2.28). Catalysed by purine-nucleoside/S-methyl-5'-thioadenosine phosphorylase / adenosine deaminase: LF65_01248.
* S-Adenosyl-L-methionine => S-Adenosyl-L-homocysteine. S-Adenosyl-L-methionine + DNA cytosine <=> S-Adenosyl-L-homocysteine + 5-Methylcytosine in DNA (R04858, EC 2.1.1.37). Catalysed by DNA (cytosine-5)-methyltransferase 1: LF65_02259.
* Methanethiol => L-Methionine. O-Acetyl-L-homoserine + Methanethiol <=> L-Methionine + Acetate (R00651, EC 2.5.1.49). Catalysed by O-acetylhomoserine (thiol)-lyase: LF65_00680, LF65_00693, LF65_00844, LF65_03991.
* L-Homoserine => O-Acetyl-L-homoserine. Acetyl-CoA + L-Homoserine <=> CoA + O-Acetyl-L-homoserine (R01776, EC 2.3.1.31). Catalysed by homoserine O-succinyltransferase/O-acetyltransferase: LF65_01411.
* O-Acetyl-L-homoserine => L-Homocysteine. O-Acetyl-L-homoserine + Hydrogen sulfide <=> L-Homocysteine + Acetate (R01287, EC 2.5.1.49). Catalysed by O-acetylhomoserine (thiol)-lyase: LF65_00680, LF65_00693, LF65_00844, LF65_03991.
* O-Acetyl-L-homoserine => L-Homocysteine. O-Acetyl-L-homoserine + Thiosulfate + Thioredoxin + H+ <=> L-Homocysteine + Sulfite + Thioredoxin disulfide + Acetate (R02026). Catalysed by cystathionine gamma-synthase: LF65_00279; O-acetylhomoserine (thiol)-lyase: LF65_00680, LF65_00693, LF65_00844, LF65_03991.
* O-Acetyl-L-homoserine => L-Cystathionine. O-Acetyl-L-homoserine + L-Cysteine <=> L-Cystathionine + Acetate (R03217, EC 2.5.1.48). Catalysed by cystathionine gamma-synthase: LF65_00279.
* O-Succinyl-L-homoserine => 2-Oxobutanoate. O-Succinyl-L-homoserine + H2O <=> 2-Oxobutanoate + Succinate + Ammonia (R00999, EC 2.5.1.48). Catalysed by cystathionine gamma-synthase: LF65_00279.
* 2-Oxobutanoate <=> (S)-2-Aminobutanoate. (S)-2-Aminobutanoate + 2-Oxoglutarate <=> 2-Oxobutanoate + L-Glutamate (R10991, EC 2.6.1.42). Catalysed by branched-chain amino acid aminotransferase: LF65_01096, LF65_04837.
* (S)-2-Aminobutanoate => gamma-L-Glutamyl-L-2-aminobutyrate. ATP + L-Glutamate + (S)-2-Aminobutanoate <=> ADP + Orthophosphate + gamma-L-Glutamyl-L-2-aminobutyrate (R10993, EC 6.3.2.2). Catalysed by glutamate---cysteine ligase: LF65_02022.
* O-Succinyl-L-homoserine => L-Homocysteine. O-Succinyl-L-homoserine + Hydrogen sulfide <=> L-Homocysteine + Succinate (R01288, EC 2.5.1.48). Catalysed by cystathionine gamma-synthase: LF65_00279.
* L-Cysteine <=> Pyruvate. L-Cysteine + H2O <=> Hydrogen sulfide + Pyruvate + Ammonia (R00782, EC 4.4.1.13). Catalysed by cysteine-S-conjugate beta-lyase: LF65_00280, LF65_00700; cysteine-S-conjugate beta-lyase: LF65_01923, LF65_03310, LF65_03982.
* 3-Sulfino-L-alanine <=> L-Alanine + Sulfur dioxide (R00863, EC 4.1.1.12). Catalysed by aspartate 4-decarboxylase: LF65_02091.
* 3-Sulfino-L-alanine => 3-Sulfinylpyruvate. 3-Sulfino-L-alanine + 2-Oxoglutarate <=> 3-Sulfinylpyruvate + L-Glutamate (R02619, EC 2.6.1.1). Catalysed by aspartate aminotransferase: LF65_04839; aspartate aminotransferase: LF65_05343.
* Mercaptopyruvate => 3-Mercaptolactate. 3-Mercaptolactate + NAD+ <=> Mercaptopyruvate + NADH + H+ (R03104, EC 1.1.1.27). Catalysed by L-lactate dehydrogenase: LF65_01066, ldh (LF65_04582), ldh (LF65_07015).
* L-Cysteine <=> Mercaptopyruvate. L-Cysteine + 2-Oxoglutarate <=> Mercaptopyruvate + Glutamate (R00896, EC 2.6.1.1). Catalysed by aspartate aminotransferase: LF65_04839; aspartate aminotransferase: LF65_05343.
* L-Cysteate <=> 3-Sulfopyruvate. L-Cysteate + 2-Oxoglutarate <=> 3-Sulfopyruvate + L-Glutamate (R02433, EC 2.6.1.1). Catalysed by aspartate aminotransferase: LF65_04839; aspartate aminotransferase: LF65_05343.
* L-Cystine => Thiocysteine. L-Cystine + H2O <=> Pyruvate + Ammonia + Thiocysteine (R02408, EC 4.4.1.13). Catalysed by cysteine-S-conjugate beta-lyase: LF65_00280, LF65_00700; cysteine-S-conjugate beta-lyase: LF65_01923, LF65_03310, LF65_03982.
* L-Serine => Dehydroalanine. L-Serine <=> Dehydroalanine + H2O (R00590, EC 4.3.1.17). Catalysed by L-serine dehydratase: LF65_03316, LF65_06840, LF65_06845.
* O-Phospho-L-serine <=> 3-Phosphonooxypyruvate. O-Phospho-L-serine + 2-Oxoglutarate <=> 3-Phosphonooxypyruvate + L-Glutamate (R04173, EC 2.6.1.52). Catalysed by phosphoserine aminotransferase: LF65_00080.
* 3-Phosphonooxypyruvate <=> 3-Phospho-D-glycerate. 3-Phospho-D-glycerate + NAD+ <=> 3-Phosphonooxypyruvate + NADH + H+ (R01513, EC 1.1.1.95). Catalysed by D-3-phosphoglycerate dehydrogenase / 2-oxoglutarate reductase: LF65_05553.
* O-Phospho-L-serine => L-Cysteine. O-Phospho-L-serine + Hydrogen sulfide <=> L-Cysteine + Orthophosphate (R07274, EC 2.5.1.47). Catalysed by cysteine synthase: LF65_00648, LF65_00701, LF65_04880.
* L-Methionine S-oxide => L-Methionine. L-Methionine + Thioredoxin disulfide + H2O <=> L-Methionine S-oxide + Thioredoxin (R02025, EC 1.8.4.14). Catalysed by L-methionine (R)-S-oxide reductase: LF65_02962.

## Modules complete in this genome
* Cysteine biosynthesis, serine => cysteine (M00021)
* Methionine biosynthesis, aspartate => homoserine => methionine (M00017)
